Generic genome-scale metabolic model of Homo sapiens (saracardoso/Metabolic_Models): Transport reactions (part 5 of 20)
Organism: Homo sapiens
4035 reactions and 586 genes.

617. Propionate Transport, Diffusion
   propanoate [extracellular] -> propanoate [cytosol]
   Evidence: PMID 8135845
   MetaNetX MNXR103094

618. HMR_4926
   H+ [cytosol] + pyruvate [cytosol] -> H+ [mitochondria] + pyruvate [mitochondria]
   Genes: MPC1 or MPC2 or MPC1L
   Evidence: PMID 12739169, 18305372
   MetaNetX MNXR103385

619. HMR_5426
   acetoacetate [cytosol] + pyruvate [mitochondria] <-> acetoacetate [mitochondria] + pyruvate [cytosol]
   MetaNetX MNXR105475

620. HMR_4930
   H+ [cytosol] + pyruvate [cytosol] <-> H+ [peroxisome] + pyruvate [peroxisome]
   Genes: SLC16A8 or SLC16A6 or SLC16A7 or SLC16A3 or SLC16A1 or SLC16A4 or SLC16A5
   Evidence: PMID 12739169, 18305372
   MetaNetX MNXR103385

621. Pyruvate Transport by Smct1
   Na+ [extracellular] + pyruvate [extracellular] <-> Na+ [cytosol] + pyruvate [cytosol]
   Genes: SLC5A8

622. HMR_6529
   chloride [extracellular] + 2 formate [cytosol] -> chloride [cytosol] + 2 formate [extracellular]
   Genes: SLC26A4

623. HMR_8670
   2 chloride [extracellular] + formate [cytosol] -> 2 chloride [cytosol] + formate [extracellular]
   Genes: SLC26A6
   MetaNetX MNXR96763

624. HMR_4944
   formate [cytosol] <-> formate [mitochondria]
   Genes: SLC19A1
   Evidence: PMID 11300510, 16171773, 18288723, 3768436, 911815
   MetaNetX MNXR99620

625. HMR_8871
   formate [cytosol] <-> formate [nucleus]
   MetaNetX MNXR99625

626. HMR_4942
   formate [cytosol] <-> formate [endoplasmic reticulum]
   Genes: SLC19A1
   Evidence: PMID 11300510, 16171773, 18288723, 3768436, 911815
   MetaNetX MNXR99620

627. HMR_5292
   acetate [cytosol] <-> acetate [mitochondria]
   Genes: SLC16A12 or SLC16A9 or SLC16A13
   Evidence: PMID 11004451, 911815
   MetaNetX MNXR95429

628. Acetate Mitochondrial Transport via Proton Symport, EC 2.1.1.4
   acetate [cytosol] + H+ [cytosol] <-> acetate [mitochondria] + H+ [mitochondria]
   Evidence: PMID 10198029, 15755952
   MetaNetX MNXR95429

629. HMR_9679
   acetate [peroxisome] <-> acetate [cytosol]

630. HMR_8496
   acetate [cytosol] <-> acetate [Golgi apparatus]
   Genes: SLC16A12 or SLC16A9 or SLC16A13
   MetaNetX MNXR95431

631. Free Diffusion
   HCO3- [cytosol] <-> HCO3- [mitochondria]
   Evidence: PMID 911815
   MetaNetX MNXR100484

632. Resistance-Nodulation-Cell Division (Rnd) Tcdb:2.A.60.1.14
   glutathionyl-leukotriene C4 [cytosol] + HCO3- [cytosol] + Chenodeoxycholate [extracellular] -> glutathionyl-leukotriene C4 [extracellular] + HCO3- [extracellular] + Chenodeoxycholate [cytosol]
   Genes: SLCO1A2
   Evidence: PMID 11076394, 11076396, 14579113
   MetaNetX MNXR106054

633. ATP-Binding Cassette (ABC) Tcdb:3.A.1.208.2
   ATP [cytosol] + H2O [cytosol] + Chenodeoxycholate [cytosol] -> ADP [cytosol] + H+ [cytosol] + Pi [cytosol] + Chenodeoxycholate [extracellular]
   Genes: ABCC2
   Evidence: PMID 14716480, 15209530, 15297262
   MetaNetX MNXR105414

634. Glycoside-Pentoside-Hexuronide (Gph):Cation Symporter Tcdb:2.A.28.1.1
   2 Na+ [extracellular] + Chenodeoxycholate [extracellular] -> 2 Na+ [cytosol] + Chenodeoxycholate [cytosol]
   Genes: SLC10A1
   Evidence: PMID 11076396, 11819755, 17404808, 6384004
   MetaNetX MNXR105478

635. Facilitated Diffusion
   Chenodeoxycholate [cytosol] <-> Chenodeoxycholate [endoplasmic reticulum]
   Evidence: PMID 15975683
   MetaNetX MNXR105415

636. Formation of Sulfochenodeoxycholate
   PAPS + Chenodeoxycholate -> H+ + PAP + sulfochenodeoxycholate  (cytosol)
   Genes: SULT2A1
   Evidence: PMID 19131563, 16949895

637. Resistance-Nodulation-Cell Division (Rnd) Tcdb:2.A.60.1.14
   HCO3- [cytosol] + S-glutathionyl-2-4-dinitrobenzene [cytosol] + Chenodeoxycholate [extracellular] -> HCO3- [extracellular] + S-glutathionyl-2-4-dinitrobenzene [extracellular] + Chenodeoxycholate [cytosol]
   Genes: SLCO1A2
   Evidence: PMID 11076394, 11076396, 14579113
   MetaNetX MNXR106055

638. Resistance-Nodulation-Cell Division (Rnd) Tcdb:2.A.60.1.14
   HCO3- [cytosol] + S-glutathionyl-ethacrynic acid [cytosol] + Chenodeoxycholate [extracellular] -> HCO3- [extracellular] + S-glutathionyl-ethacrynic acid [extracellular] + Chenodeoxycholate [cytosol]
   Genes: SLCO1A2
   Evidence: PMID 11076394, 11076396, 14579113
   MetaNetX MNXR106056

639. Resistance-Nodulation-Cell Division (Rnd) Tcdb:2.A.60.1.5
   HCO3- [cytosol] + S-glutathionyl-ethacrynic acid [cytosol] + 10-HETE [extracellular] -> 10-HETE [cytosol] + HCO3- [extracellular] + S-glutathionyl-ethacrynic acid [extracellular]
   Genes: SLCO1B1
   Evidence: PMID 11076396, 14579113
   MetaNetX MNXR106135

640. Transport by OATP1B Carriers into Extracellular Space
   coproporphyrin I [extracellular] + HCO3- [cytosol] -> coproporphyrin I [cytosol] + HCO3- [extracellular]
   Genes: SLCO1B3 or SLCO1B1
   Evidence: PMID 26383540

641. HMR_9649
   coproporphyrin I [cytosol] <-> coproporphyrin I [extracellular]

642. Transport by Atb Binding Cassette Transporter ABCc2 into Extracellular Space, EC 3.6.3.44
   ATP [cytosol] + coproporphyrin I [cytosol] + H2O [cytosol] -> ADP [cytosol] + coproporphyrin I [extracellular] + H+ [cytosol] + Pi [cytosol]
   Genes: ABCC2
   Evidence: PMID 19656454

643. Transport by OATP1B Carriers into Extracellular Space, EC 3.6.3.44
   coproporphyrin III [extracellular] + HCO3- [cytosol] -> coproporphyrin III [cytosol] + HCO3- [extracellular]
   Genes: SLCO1B3 or SLCO1B1 or SLCO2B1
   Evidence: PMID 26383540

644. HMR_9650
   coproporphyrin III [cytosol] <-> coproporphyrin III [extracellular]

645. Transport by Atb Binding Cassette Transporter ABCc2 into Extracellular Space
   ATP [cytosol] + coproporphyrin III [cytosol] + H2O [cytosol] -> ADP [cytosol] + coproporphyrin III [extracellular] + H+ [cytosol] + Pi [cytosol]
   Genes: ABCC2 or ABCB6
   Evidence: PMID 19656454, 25573285

646. HMR_6055
   thyroxine [cytosol] <-> thyroxine [extracellular]
   Genes: SLCO4A1 or SLCO1B1 or SLCO1C1 or SLC16A2 or SLCO3A1
   Evidence: PMID 12883891, 12856180, 11023036, 1554704, 18021224, 4553030, 793184, 8725559, 8781017, 12739169
   MetaNetX MNXR104856

647. Bile Acid Intracellular Transport, EC 6.2.1.5
   taurocholate [extracellular] <-> taurocholate [cytosol]
   MetaNetX MNXR104745

648. Bile Acid Intracellular Transport, EC 3.2.1.26
   taurocholate [peroxisome] <-> taurocholate [cytosol]
   MetaNetX MNXR104745

649. HMR_6272
   prostaglandin G2 [cytosol] <-> prostaglandin G2 [extracellular]
   Genes: SLC22A10
   Evidence: PMID 12883891, 12856180, 11023036, 1554704, 18021224, 4553030, 793184, 8725559, 8781017, 12739169
   MetaNetX MNXR106251

650. HMR 1306
   prostaglandin G2 [cytosol] <-> prostaglandin G2 [endoplasmic reticulum]

651. HMR_6271
   prostaglandin F2beta [cytosol] <-> prostaglandin F2beta [extracellular]
   Genes: SLC22A10
   Evidence: PMID 12883891, 12856180, 11023036, 1554704, 18021224, 4553030, 793184, 8725559, 8781017, 12739169
   MetaNetX MNXR106250

652. HMR_6270
   prostaglandin F1alpha [cytosol] <-> prostaglandin F1alpha [extracellular]
   Genes: SLC22A10
   Evidence: PMID 12883891, 12856180, 11023036, 1554704, 18021224, 4553030, 793184, 8725559, 8781017, 12739169
   MetaNetX MNXR106249

653. Transport of Prostaglandin E3, Intracellular
   prostaglandin E3 [nucleus] <-> prostaglandin E3 [cytosol]

654. HMR_6267
   prostaglandin D3 [cytosol] <-> prostaglandin D3 [extracellular]
   Genes: SLC22A10
   Evidence: PMID 12883891, 12856180, 11023036, 1554704, 18021224, 4553030, 793184, 8725559, 8781017, 12739169
   MetaNetX MNXR106246

655. HMR_4940
   GSH [cytosol] + Pi [mitochondria] -> GSH [mitochondria] + Pi [cytosol]
   Genes: SLC25A10
   Evidence: PMID 15845418, 16600197, 9639574
   MetaNetX MNXR105402

656. HMR_9014
   GSH [cytosol] -> GSH [peroxisome]

657. HMR_1035
   GSH [cytosol] <-> GSH [endoplasmic reticulum]
   MetaNetX MNXR100449

658. Utilized Transport, EC 1.8.1.9
   GSH [cytosol] -> GSH [extracellular]
   Evidence: PMID 15845416
   MetaNetX MNXR100449

659. HMR_5443
   ATP [cytosol] + glutathionyl-leukotriene C4 [cytosol] + H2O [cytosol] -> ADP [cytosol] + glutathionyl-leukotriene C4 [extracellular] + H+ [cytosol] + Pi [cytosol]
   Genes: ABCC5
   MetaNetX MNXR105501

660. HMR_6248
   estrone 3-sulfate [extracellular] -> estrone 3-sulfate [cytosol]
   Genes: SLCO2B1
   Evidence: PMID 12883891, 12856180, 11023036, 1554704, 18021224, 4553030, 793184, 8725559, 8781017, 12739169
   MetaNetX MNXR106234

661. HMR_7946
   estrone 3-sulfate [extracellular] + 2 Na+ [extracellular] -> estrone 3-sulfate [cytosol] + 2 Na+ [cytosol]
   Genes: SLC10A1 or SLC10A2
   MetaNetX MNXR97964

662. Estrone-Sulphate Transport by ABCa8
   ATP [cytosol] + estrone 3-sulfate [extracellular] + H2O [cytosol] -> ADP [cytosol] + estrone 3-sulfate [cytosol] + H+ [cytosol] + Pi [cytosol]
   Genes: ABCA8

663. HMR_4862
   Pi [mitochondria] + succinate [cytosol] -> Pi [cytosol] + succinate [mitochondria]
   Genes: SLC25A10
   Evidence: PMID 14598172, 10585886, 4424886, 4441366, 5099217, 8329439
   MetaNetX MNXR104626

664. HMR_6987
   succinate [cytosol] <-> succinate [peroxisome]

665. HMR_4865
   malate [cytosol] + Pi [mitochondria] -> malate [mitochondria] + Pi [cytosol]
   Genes: SLC25A10
   Evidence: PMID 14598172, 10585886, 4424886, 4441366, 5099217, 8329439
   MetaNetX MNXR101374

666. Transport Reaction for Malate
   malate [peroxisome] <-> malate [cytosol]
   Evidence: PMID 17173541
   MetaNetX MNXR101367

667. Transport of L-Malate
   malate [extracellular] <-> malate [cytosol]
   MetaNetX MNXR101367

668. Transport of 2-Hydroxy-Glutarate, Extracellular, Antiport
   AKG [extracellular] + 2-Hydroxy-Glutarate [cytosol] <-> AKG [cytosol] + 2-Hydroxy-Glutarate [extracellular]
   Genes: SLC22A8

669. Transport of Glutarate, Extracellular, Antiport
   AKG [extracellular] + Glutarate [cytosol] <-> AKG [cytosol] + Glutarate [extracellular]
   Genes: SLC22A8

670. Transport by Oat1/Oat3 into Extracellular Space
   AKG [cytosol] + 5-hydroxytryptophol [extracellular] <-> 5-hydroxytryptophol [cytosol] + AKG [extracellular]
   Genes: SLC22A8 or SLC22A6
   Evidence: PMID 14737013

671. HMR_4738
   2-aminoadipate 6-semialdehyde [cytosol] + L-2-aminoadipate [mitochondria] <-> 2-aminoadipate 6-semialdehyde [mitochondria] + L-2-aminoadipate [cytosol]
   MetaNetX MNXR106331

672. Transport of L-2-Aminoadipate
   L-2-aminoadipate [extracellular] <-> L-2-aminoadipate [cytosol]

673. HMR_4977
   acetoacetate [cytosol] + H+ [cytosol] -> acetoacetate [mitochondria] + H+ [mitochondria]
   Genes: SLC16A1
   Evidence: PMID 12739169, 18305372
   MetaNetX MNXR95207

674. Acetoacetate Intracellular Transport Unknown Mechanism, EC 2.3.1.16
   acetoacetate [cytosol] <-> acetoacetate [peroxisome]
   MetaNetX MNXR95208

675. HMR_5016
   (R)-3-hydroxybutanoate [cytosol] + H+ [cytosol] -> (R)-3-hydroxybutanoate [mitochondria] + H+ [mitochondria]
   Genes: SLC16A1
   Evidence: PMID 12739169, 18305372
   MetaNetX MNXR96249

676. HMR_5015
   (R)-3-hydroxybutanoate [mitochondria] + H+ [inner mitochondria] -> (R)-3-hydroxybutanoate [cytosol] + H+ [mitochondria]
   MetaNetX MNXR96249

677. HMR_8075
   2-hydroxybutyrate [extracellular] + H+ [extracellular] -> 2-hydroxybutyrate [cytosol] + H+ [cytosol]
   Genes: SLC16A7 or SLC16A3 or SLC16A1
   MetaNetX MNXR94797

678. HMR_7685
   hydroxide [extracellular] + THF [cytosol] <-> hydroxide [cytosol] + THF [extracellular]
   Genes: SLC19A1
   Evidence: PMID 9602167
   MetaNetX MNXR104811

679. HMR_7686
   hydroxide [cytosol] + thiamin-P [extracellular] <-> hydroxide [extracellular] + thiamin-P [cytosol]
   Genes: SLC19A1
   Evidence: PMID 9602167
   MetaNetX MNXR104822

680. HMR_7687
   3 hydroxide [extracellular] + thiamin-PPP [cytosol] -> 3 hydroxide [cytosol] + thiamin-PPP [extracellular]
   Genes: SLC19A1
   Evidence: PMID 9602167
   MetaNetX MNXR104826

681. Hydroxyprogesterone Transport, Antiport
   20alpha-hydroxy-4-pregnen-3-one [extracellular] + hydroxide [cytosol] <-> 20alpha-hydroxy-4-pregnen-3-one [cytosol] + hydroxide [extracellular]
   Genes: SLC19A1
   Evidence: PMID 17687501

682. HMR_7977
   20alpha-hydroxy-4-pregnen-3-one [cytosol] <-> 20alpha-hydroxy-4-pregnen-3-one [extracellular]
   MetaNetX MNXR95899

683. Hydroxyprogesterone Transport, Active
   20alpha-hydroxy-4-pregnen-3-one [extracellular] + ATP [cytosol] + H2O [cytosol] + Na+ [extracellular] -> 20alpha-hydroxy-4-pregnen-3-one [cytosol] + ADP [cytosol] + H+ [cytosol] + Na+ [cytosol] + Pi [cytosol]
   Evidence: PMID 14980004

684. Transport of Trans-4-Coumarate, Extracellular
   4-coumarate [cytosol] + hydroxide [extracellular] <-> hydroxide [cytosol] + 4-coumarate [extracellular]
   Genes: SLC22A11
   Evidence: PMID 21538853, 17229912

685. Transport by Rfc into Extracellular Space
   hydroxide [cytosol] + 5,10-methylene-THF [extracellular] <-> 5,10-methylene-THF [cytosol] + hydroxide [extracellular]
   Genes: SLC19A1
   Evidence: PMID 12852262

686. HMR_3950
   5,10-methylene-THF [cytosol] <-> 5,10-methylene-THF [mitochondria]
   MetaNetX MNXR101630

687. Transport by ABCa11 into Extracellular Space
   5,10-methylene-THF [cytosol] + ATP [cytosol] + H2O [cytosol] -> ADP [cytosol] + H+ [cytosol] + Pi [cytosol] + 5,10-methylene-THF [extracellular]
   Genes: ABCB4 or ABCC2 or ABCC1 or ABCC5 or ABCG2 or ABCC11 or ABCC4
   Evidence: PMID 21568705

688. Transport by Pcet into Extracellular Space
   H+ [extracellular] + 5,10-methylene-THF [extracellular] -> 5,10-methylene-THF [cytosol] + H+ [cytosol]
   Genes: SLC46A1
   Evidence: PMID 24653705, 23609145

689. Transport by Folr into Extracellular Space, EC 3.6.3.44
   5,10-methylene-THF [extracellular] -> 5,10-methylene-THF [cytosol]
   Genes: FOLR1 or FOLR3 or FOLR2
   Evidence: PMID 21568705

690. Thiamine Monophosphate Transport in via Anion Antiport
   H2O [cytosol] + thiamin-P [extracellular] <-> H2O [extracellular] + thiamin-P [cytosol]
   Genes: SLC19A1
   Evidence: PMID 10542220, 14770311
   MetaNetX MNXR104822

691. Thiamine Monophosphate Transport, Mitochondrial
   H2O [mitochondria] + thiamin-P [cytosol] <-> H2O [cytosol] + thiamin-P [mitochondria]
   Evidence: PMID 12014993, 9755848
   MetaNetX MNXR104822

692. Thiamine Monophosphate Transport (Passive - Red Blood Cell)
   thiamin-P [extracellular] <-> thiamin-P [cytosol]
   Evidence: PMID 21749716
   MetaNetX MNXR104822

693. Tetrahydrofolate Transport via Anion Antiport
   H2O [cytosol] + THF [extracellular] <-> H2O [extracellular] + THF [cytosol]
   Genes: SLC19A1
   Evidence: PMID 11375437, 14770311
   MetaNetX MNXR104811

694. HMR_3952
   THF [cytosol] <-> THF [mitochondria]
   MetaNetX MNXR104812

695. HMR_8134
   THF [cytosol] <-> THF [lysosome]
   MetaNetX MNXR104812

696. HMR_6524
   chloride [extracellular] + Na+ [extracellular] -> chloride [cytosol] + Na+ [cytosol]
   Genes: SLC12A3

697. HMR_6526
   2 chloride [extracellular] + Na+ [extracellular] + NH4+ [extracellular] -> 2 chloride [cytosol] + Na+ [cytosol] + NH4+ [cytosol]
   Genes: SLC12A2 or SLC12A1

698. HMR_6527
   chloride [extracellular] + NH4+ [extracellular] -> chloride [cytosol] + NH4+ [cytosol]
   Genes: SLC12A7 or SLC12A4 or SLC12A6

699. HMR_8671
   chloride [extracellular] + 2 iodide [cytosol] -> chloride [cytosol] + 2 iodide [extracellular]
   Genes: SLC26A4
   MetaNetX MNXR96768

700. HMR 6989
   iodide [extracellular] + Na+ [extracellular] -> iodide [cytosol] + Na+ [cytosol]
   Genes: SLC5A5

701. HMR_7739
   iodide [cytosol] -> iodide [extracellular]
   Genes: SLC5A8
   MetaNetX MNXR100897

702. HMR_8924
   iodide [extracellular] + 2 Na+ [extracellular] -> iodide [cytosol] + 2 Na+ [cytosol]
   Genes: SLC5A5
   MetaNetX MNXR101906

703. HMR_6990
   iodide [cytosol] <-> iodide [endoplasmic reticulum]

704. HMR_9591
   alanine [extracellular] + chloride [extracellular] + 2 Na+ [extracellular] -> alanine [cytosol] + chloride [cytosol] + 2 Na+ [cytosol]
   Genes: SLC6A9 or SLC6A14

705. HMR_5458
   alanine [cytosol] + glycine [extracellular] <-> alanine [extracellular] + glycine [cytosol]
   Genes: SLC7A5 or SLC7A10 or SLC3A2
   Evidence: PMID 14770309, 14770310
   MetaNetX MNXR95691

706. HMR_5077
   alanine [extracellular] -> alanine [cytosol]
   Genes: (SLC7A8 and SLC3A2) or SLC7A2 or SLC7A5 or SLC36A1 or SLC7A10 or SLC7A1 or SLC43A1 or SLC7A7 or SLC7A3 or SLC43A2
   Evidence: PMID 12930836, 16288981, 911815, 10049700, 10574970, 11389679, 11557028, 11564694, 12824232, 14574404
   MetaNetX MNXR95704

707. HMR_5473
   alanine [cytosol] + glutamine [extracellular] <-> alanine [extracellular] + glutamine [cytosol]
   Genes: SLC7A5 or SLC7A10 or SLC3A2
   Evidence: PMID 14770309, 14770310
   MetaNetX MNXR95689

708. HMR_5305
   alanine [extracellular] + Na+ [extracellular] -> alanine [cytosol] + Na+ [cytosol]
   Genes: SLC7A2 or SLC6A15 or SLC1A5 or SLC38A1 or SLC1A4 or SLC38A2 or SLC38A4 or SLC7A1 or SLC7A3 or SLC6A19 or SLC6A14
   Evidence: PMID 12845534, 10823827, 11452978, 15632147
   MetaNetX MNXR95692

709. HMR_5474
   alanine [cytosol] + serine [extracellular] <-> alanine [extracellular] + serine [cytosol]
   Genes: SLC7A5
   Evidence: PMID 14770309, 14770310
   MetaNetX MNXR105516

710. HMR_5307
   alanine [extracellular] + H+ [cytosol] + 2 Na+ [extracellular] -> alanine [cytosol] + H+ [extracellular] + 2 Na+ [cytosol]
   Genes: SLC38A5 or SLC38A3
   MetaNetX MNXR95705

711. HMR_5475
   alanine [cytosol] + methionine [extracellular] <-> alanine [extracellular] + methionine [cytosol]
   Genes: SLC7A5
   Evidence: PMID 14770309, 14770310
   MetaNetX MNXR105517

712. HMR_5476
   alanine [cytosol] + tryptophan [extracellular] <-> alanine [extracellular] + tryptophan [cytosol]
   Genes: SLC7A5
   Evidence: PMID 14770309, 14770310
   MetaNetX MNXR105518

713. HMR_5477
   alanine [cytosol] + phenylalanine [extracellular] <-> alanine [extracellular] + phenylalanine [cytosol]
   Genes: SLC7A5
   Evidence: PMID 14770309, 14770310
   MetaNetX MNXR105519

714. HMR_5478
   alanine [cytosol] + tyrosine [extracellular] <-> alanine [extracellular] + tyrosine [cytosol]
   Genes: SLC7A5
   Evidence: PMID 14770309, 14770310
   MetaNetX MNXR105520

715. HMR_5479
   alanine [cytosol] + cysteine [extracellular] <-> alanine [extracellular] + cysteine [cytosol]
   Genes: SLC7A5
   Evidence: PMID 14770309, 14770310
   MetaNetX MNXR105521

716. HMR_5480
   alanine [cytosol] + leucine [extracellular] <-> alanine [extracellular] + leucine [cytosol]
   Genes: SLC7A5
   Evidence: PMID 14770309, 14770310
   MetaNetX MNXR105522

717. HMR_5481
   alanine [cytosol] + proline [extracellular] <-> alanine [extracellular] + proline [cytosol]
   Genes: SLC7A5
   Evidence: PMID 14770309, 14770310
   MetaNetX MNXR105523

718. HMR_5482
   alanine [cytosol] + asparagine [extracellular] <-> alanine [extracellular] + asparagine [cytosol]
   Genes: SLC7A5
   Evidence: PMID 14770309, 14770310
   MetaNetX MNXR105524

719. HMR_5483
   alanine [cytosol] + valine [extracellular] <-> alanine [extracellular] + valine [cytosol]
   Genes: SLC7A5
   Evidence: PMID 14770309, 14770310
   MetaNetX MNXR105525

720. HMR_5484
   alanine [cytosol] + threonine [extracellular] <-> alanine [extracellular] + threonine [cytosol]
   Genes: SLC7A5
   Evidence: PMID 14770309, 14770310
   MetaNetX MNXR105526

721. HMR_5485
   alanine [cytosol] + homoserine [extracellular] <-> alanine [extracellular] + homoserine [cytosol]
   Genes: SLC7A5
   Evidence: PMID 14770309, 14770310
   MetaNetX MNXR105527

722. HMR_5486
   alanine [cytosol] + isoleucine [extracellular] <-> alanine [extracellular] + isoleucine [cytosol]
   Genes: SLC7A5
   Evidence: PMID 14770309, 14770310
   MetaNetX MNXR105528

723. HMR_5602
   alanine [extracellular] + glycine [cytosol] + Na+ [extracellular] -> alanine [cytosol] + glycine [extracellular] + Na+ [cytosol]
   Genes: SLC7A6 or SLC7A5
   Evidence: PMID 14770309, 14770310
   MetaNetX MNXR105629

724. HMR_5587
   alanine [cytosol] + glycine [extracellular] + Na+ [extracellular] -> alanine [extracellular] + glycine [cytosol] + Na+ [cytosol]
   Genes: SLC7A6 or SLC7A5
   Evidence: PMID 14770309, 14770310
   MetaNetX MNXR105614

725. HMR_5603
   alanine [extracellular] + glutamine [cytosol] + Na+ [extracellular] -> alanine [cytosol] + glutamine [extracellular] + Na+ [cytosol]
   Genes: SLC7A6 or SLC1A5
   Evidence: PMID 14770309, 14770310
   MetaNetX MNXR95688

726. HMR_5618
   alanine [cytosol] + glutamine [extracellular] + Na+ [extracellular] -> alanine [extracellular] + glutamine [cytosol] + Na+ [cytosol]
   Genes: SLC7A6 or SLC1A5
   Evidence: PMID 14770309, 14770310
   MetaNetX MNXR100246

727. HMR_5604
   alanine [extracellular] + Na+ [extracellular] + serine [cytosol] -> alanine [cytosol] + Na+ [cytosol] + serine [extracellular]
   Genes: SLC7A6 or SLC1A5 or SLC1A4
   Evidence: PMID 14770309, 14770310
   MetaNetX MNXR95694

728. HMR_5633
   alanine [cytosol] + Na+ [extracellular] + serine [extracellular] -> alanine [extracellular] + Na+ [cytosol] + serine [cytosol]
   Genes: SLC7A6 or SLC1A5 or SLC1A4
   Evidence: PMID 14770309, 14770310
   MetaNetX MNXR104330

729. HMR_5605
   alanine [extracellular] + methionine [cytosol] + Na+ [extracellular] -> alanine [cytosol] + methionine [extracellular] + Na+ [cytosol]
   Genes: SLC7A6 or SLC7A5
   Evidence: PMID 14770309, 14770310
   MetaNetX MNXR105630

730. HMR_5648
   alanine [cytosol] + methionine [extracellular] + Na+ [extracellular] -> alanine [extracellular] + methionine [cytosol] + Na+ [cytosol]
   Genes: SLC7A6 or SLC7A5
   Evidence: PMID 14770309, 14770310
   MetaNetX MNXR105660

731. HMR_5606
   alanine [extracellular] + Na+ [extracellular] + tryptophan [cytosol] -> alanine [cytosol] + Na+ [cytosol] + tryptophan [extracellular]
   Genes: SLC7A6 or SLC7A5
   Evidence: PMID 14770309, 14770310
   MetaNetX MNXR105631

732. HMR_5663
   alanine [cytosol] + Na+ [extracellular] + tryptophan [extracellular] -> alanine [extracellular] + Na+ [cytosol] + tryptophan [cytosol]
   Genes: SLC7A6 or SLC7A5
   Evidence: PMID 14770309, 14770310
   MetaNetX MNXR105675

733. HMR_5607
   alanine [extracellular] + Na+ [extracellular] + phenylalanine [cytosol] -> alanine [cytosol] + Na+ [cytosol] + phenylalanine [extracellular]
   Genes: SLC7A6 or SLC7A5
   Evidence: PMID 14770309, 14770310
   MetaNetX MNXR105632

734. HMR_5678
   alanine [cytosol] + Na+ [extracellular] + phenylalanine [extracellular] -> alanine [extracellular] + Na+ [cytosol] + phenylalanine [cytosol]
   Genes: SLC7A6
   Evidence: PMID 14770309, 14770310
   MetaNetX MNXR105690

735. HMR_5608
   alanine [extracellular] + Na+ [extracellular] + tyrosine [cytosol] -> alanine [cytosol] + Na+ [cytosol] + tyrosine [extracellular]
   Genes: SLC7A6 or SLC7A5
   Evidence: PMID 14770309, 14770310
   MetaNetX MNXR105633

736. HMR_5693
   alanine [cytosol] + Na+ [extracellular] + tyrosine [extracellular] -> alanine [extracellular] + Na+ [cytosol] + tyrosine [cytosol]
   Genes: SLC7A6
   Evidence: PMID 14770309, 14770310
   MetaNetX MNXR105705

737. HMR_5609
   alanine [extracellular] + cysteine [cytosol] + Na+ [extracellular] -> alanine [cytosol] + cysteine [extracellular] + Na+ [cytosol]
   Genes: SLC7A6 or SLC1A5 or SLC1A4
   Evidence: PMID 14770309, 14770310
   MetaNetX MNXR95683

738. HMR_5708
   alanine [cytosol] + cysteine [extracellular] + Na+ [extracellular] -> alanine [extracellular] + cysteine [cytosol] + Na+ [cytosol]
   Genes: SLC7A6 or SLC1A5 or SLC1A4
   Evidence: PMID 14770309, 14770310
   MetaNetX MNXR96987

739. HMR_5610
   alanine [extracellular] + leucine [cytosol] + Na+ [extracellular] -> alanine [cytosol] + leucine [extracellular] + Na+ [cytosol]
   Genes: SLC7A6 or SLC7A5
   Evidence: PMID 14770309, 14770310
   MetaNetX MNXR105634

740. HMR_5723
   alanine [cytosol] + leucine [extracellular] + Na+ [extracellular] -> alanine [extracellular] + leucine [cytosol] + Na+ [cytosol]
   Genes: SLC7A6
   Evidence: PMID 14770309, 14770310
   MetaNetX MNXR105730

741. HMR_5611
   alanine [extracellular] + Na+ [extracellular] + proline [cytosol] -> alanine [cytosol] + Na+ [cytosol] + proline [extracellular]
   Genes: SLC7A6 or SLC7A5
   Evidence: PMID 14770309, 14770310
   MetaNetX MNXR105635

742. HMR_5738
   alanine [cytosol] + Na+ [extracellular] + proline [extracellular] -> alanine [extracellular] + Na+ [cytosol] + proline [cytosol]
   Genes: SLC7A6
   Evidence: PMID 14770309, 14770310
   MetaNetX MNXR105745

743. HMR_5612
   alanine [extracellular] + asparagine [cytosol] + Na+ [extracellular] -> alanine [cytosol] + asparagine [extracellular] + Na+ [cytosol]
   Genes: SLC7A6 or SLC1A5
   Evidence: PMID 14770309, 14770310
   MetaNetX MNXR95680

744. HMR_5753
   alanine [cytosol] + asparagine [extracellular] + Na+ [extracellular] -> alanine [extracellular] + asparagine [cytosol] + Na+ [cytosol]
   Genes: SLC7A6 or SLC1A5
   Evidence: PMID 14770309, 14770310
   MetaNetX MNXR96052

745. HMR_5613
   alanine [extracellular] + Na+ [extracellular] + valine [cytosol] -> alanine [cytosol] + Na+ [cytosol] + valine [extracellular]
   Genes: SLC7A6 or SLC7A5
   Evidence: PMID 14770309, 14770310
   MetaNetX MNXR105636

746. HMR_5768
   alanine [cytosol] + Na+ [extracellular] + valine [extracellular] -> alanine [extracellular] + Na+ [cytosol] + valine [cytosol]
   Genes: SLC7A6
   Evidence: PMID 14770309, 14770310
   MetaNetX MNXR105770

747. HMR_5614
   alanine [extracellular] + Na+ [extracellular] + threonine [cytosol] -> alanine [cytosol] + Na+ [cytosol] + threonine [extracellular]
   Genes: SLC7A6 or SLC1A5 or SLC1A4
   Evidence: PMID 14770309, 14770310
   MetaNetX MNXR95700

748. HMR_5783
   alanine [cytosol] + Na+ [extracellular] + threonine [extracellular] -> alanine [extracellular] + Na+ [cytosol] + threonine [cytosol]
   Genes: SLC7A6 or SLC1A5 or SLC1A4
   Evidence: PMID 14770309, 14770310
   MetaNetX MNXR104835

749. HMR_5615
   alanine [extracellular] + homoserine [cytosol] + Na+ [extracellular] -> alanine [cytosol] + homoserine [extracellular] + Na+ [cytosol]
   Genes: SLC7A6 or SLC7A5
   Evidence: PMID 14770309, 14770310
   MetaNetX MNXR105637

750. HMR_5798
   alanine [cytosol] + homoserine [extracellular] + Na+ [extracellular] -> alanine [extracellular] + homoserine [cytosol] + Na+ [cytosol]
   Genes: SLC7A6
   Evidence: PMID 14770309, 14770310
   MetaNetX MNXR105795

751. HMR_5616
   alanine [extracellular] + isoleucine [cytosol] + Na+ [extracellular] -> alanine [cytosol] + isoleucine [extracellular] + Na+ [cytosol]
   Genes: SLC7A6 or SLC7A5
   Evidence: PMID 14770309, 14770310
   MetaNetX MNXR105638

752. HMR_5813
   alanine [cytosol] + isoleucine [extracellular] + Na+ [extracellular] -> alanine [extracellular] + isoleucine [cytosol] + Na+ [cytosol]
   Genes: SLC7A6
   Evidence: PMID 14770309, 14770310
   MetaNetX MNXR105810

753. HMR_5832
   alanine [extracellular] + lysine [cytosol] + Na+ [extracellular] -> alanine [cytosol] + lysine [extracellular] + Na+ [cytosol]
   Genes: SLC7A6
   Evidence: PMID 14770309, 14770310
   MetaNetX MNXR105829

754. HMR_5908
   alanine [cytosol] + lysine [extracellular] -> alanine [extracellular] + lysine [cytosol]
   Genes: SLC7A9 and SLC7A6 and SLC3A1
   Evidence: PMID 14770309, 14770310
   MetaNetX MNXR105904

755. HMR_5833
   alanine [extracellular] + arginine [cytosol] + Na+ [extracellular] -> alanine [cytosol] + arginine [extracellular] + Na+ [cytosol]
   Genes: SLC7A6
   Evidence: PMID 14770309, 14770310
   MetaNetX MNXR105830

756. HMR_5924
   alanine [cytosol] + arginine [extracellular] -> alanine [extracellular] + arginine [cytosol]
   Genes: SLC7A9 and SLC7A6 and SLC3A1
   Evidence: PMID 14770309, 14770310
   MetaNetX MNXR105920

757. HMR_5834
   alanine [extracellular] + Na+ [extracellular] + ornithine [cytosol] -> alanine [cytosol] + Na+ [cytosol] + ornithine [extracellular]
   Genes: SLC7A6
   Evidence: PMID 14770309, 14770310
   MetaNetX MNXR105831

758. HMR_5940
   alanine [cytosol] + ornithine [extracellular] -> alanine [extracellular] + ornithine [cytosol]
   Genes: SLC7A9 and SLC7A6 and SLC3A1
   Evidence: PMID 14770309, 14770310

759. HMR_5835
   alanine [extracellular] + histidine [cytosol] + Na+ [extracellular] -> alanine [cytosol] + histidine [extracellular] + Na+ [cytosol]
   Genes: SLC7A6
   Evidence: PMID 14770309, 14770310
   MetaNetX MNXR105832

760. HMR_5956
   alanine [cytosol] + histidine [extracellular] -> alanine [extracellular] + histidine [cytosol]
   Genes: SLC7A9 and SLC7A6 and SLC3A1
   Evidence: PMID 14770309, 14770310
   MetaNetX MNXR105950

761. HMR_5836
   alanine [extracellular] + citrulline [cytosol] + Na+ [extracellular] -> alanine [cytosol] + citrulline [extracellular] + Na+ [cytosol]
   Genes: SLC7A6
   Evidence: PMID 14770309, 14770310
   MetaNetX MNXR105833

762. HMR_5972
   alanine [cytosol] + citrulline [extracellular] -> alanine [extracellular] + citrulline [cytosol]
   Genes: SLC7A9 and SLC7A6 and SLC3A1
   Evidence: PMID 14770309, 14770310
   MetaNetX MNXR105966

763. HMR_6372
   alanine [extracellular] + H+ [extracellular] -> alanine [cytosol] + H+ [cytosol]
   Genes: SLC36A1 or SLC36A4 or SLC36A3 or SLC36A2
   Evidence: PMID 12748860
   MetaNetX MNXR95704

764. HMR_5113
   alanine [cytosol] -> alanine [mitochondria]
   Genes: SFXN1
   Evidence: PMID 30442778
   MetaNetX MNXR95706

765. HMR 4790
   alanine [cytosol] <-> alanine [peroxisome]

766. L-Alanine Reversible Transport via Proton Symport, Lysosomal
   alanine [lysosome] + H+ [lysosome] <-> alanine [cytosol] + H+ [cytosol]
   Genes: SLC36A1
   Evidence: PMID 11390972, 11959859
   MetaNetX MNXR95704

767. Hydrolysis of Alanylalanine
   H2O + D-Alanyl-D-Alanine <-> 2 alanine  (cytosol)
   Genes: CNDP2 or CNDP1
   Evidence: PMID 6993048, 4919261, 20178671, 12473676
   MetaNetX MNXR95674

768. Transport of L-Cystine in Exchange of L-Alanine by B0, +At Transporter
   alanine [cytosol] + cystine [extracellular] -> alanine [extracellular] + cystine [cytosol]
   Genes: SLC7A9 and SLC3A1
   Evidence: PMID 10958334, 19184091, 18195088, 11546643
   MetaNetX MNXR97011

769. HMR 9605
   alanine [extracellular] + H+ [cytosol] + Na+ [extracellular] -> alanine [cytosol] + H+ [extracellular] + Na+ [cytosol]
   Genes: SLC38A5

770. Transport of Alanine by Y+Lat1 Or Y+Lat2 with Symporter of H
   alanine [extracellular] + arginine [cytosol] + H+ [extracellular] -> alanine [cytosol] + arginine [extracellular] + H+ [cytosol]
   Genes: (SLC7A6 and SLC3A2) or (SLC7A7 and SLC3A2)
   Evidence: PMID 11546643, 18195088
   MetaNetX MNXR95707

771. HMR_5068
   arginine [extracellular] -> arginine [cytosol]
   Genes: SLC7A2 or SLC38A4 or SLC7A1 or SLC7A3
   Evidence: PMID 17466261, 7718542, 10049700, 10072483, 10391915, 10574970, 11004451, 11311135, 11389679, 11557028, 11564694, 11742812, 11827462, 12117417, 12824232, 14574404, 14770310, 7690540, 9751058, 9759917, 12883891, 16288981, 1904693, 4424190, 6432599, 9868191, 15465786, 16082501
   MetaNetX MNXR95951

772. HMR_5578
   arginine [cytosol] + lysine [extracellular] <-> arginine [extracellular] + lysine [cytosol]
   Genes: SLC7A6 or SLC7A5 or SLC3A2
   Evidence: PMID 14770309, 14770310
   MetaNetX MNXR95944

773. HMR_5582
   arginine [cytosol] + ornithine [extracellular] <-> arginine [extracellular] + ornithine [cytosol]
   Genes: SLC7A6 or SLC7A5
   Evidence: PMID 14770309, 14770310
   MetaNetX MNXR95946

774. HMR_5583
   arginine [cytosol] + histidine [extracellular] <-> arginine [extracellular] + histidine [cytosol]
   Genes: SLC7A6 or SLC7A5
   Evidence: PMID 14770309, 14770310
   MetaNetX MNXR105610

775. HMR_5584
   arginine [cytosol] + citrulline [extracellular] <-> arginine [extracellular] + citrulline [cytosol]
   Genes: SLC7A6 or SLC7A5
   Evidence: PMID 14770309, 14770310
   MetaNetX MNXR105611

776. HMR_5923
   arginine [extracellular] + glycine [cytosol] -> arginine [cytosol] + glycine [extracellular]
   Genes: SLC7A9 and SLC7A6 and SLC3A1
   Evidence: PMID 14770309, 14770310
   MetaNetX MNXR105919

777. HMR_5828
   arginine [cytosol] + glycine [extracellular] + Na+ [extracellular] -> arginine [extracellular] + glycine [cytosol] + Na+ [cytosol]
   Genes: SLC7A6
   Evidence: PMID 14770309, 14770310
   MetaNetX MNXR105825

778. HMR_5925
   arginine [extracellular] + glutamine [cytosol] -> arginine [cytosol] + glutamine [extracellular]
   Genes: SLC7A9 and SLC7A6 and SLC3A1
   Evidence: PMID 14770309, 14770310
   MetaNetX MNXR105921

779. HMR_5838
   arginine [cytosol] + glutamine [extracellular] + Na+ [extracellular] -> arginine [extracellular] + glutamine [cytosol] + Na+ [cytosol]
   Genes: SLC7A6
   Evidence: PMID 14770309, 14770310
   MetaNetX MNXR105835

780. HMR_5926
   arginine [extracellular] + serine [cytosol] -> arginine [cytosol] + serine [extracellular]
   Genes: SLC7A9 and SLC7A6 and SLC3A1
   Evidence: PMID 14770309, 14770310
   MetaNetX MNXR105922

781. HMR_5843
   arginine [cytosol] + Na+ [extracellular] + serine [extracellular] -> arginine [extracellular] + Na+ [cytosol] + serine [cytosol]
   Genes: SLC7A6
   Evidence: PMID 14770309, 14770310
   MetaNetX MNXR105839

782. HMR_5927
   arginine [extracellular] + methionine [cytosol] -> arginine [cytosol] + methionine [extracellular]
   Genes: SLC7A9 and SLC7A6 and SLC3A1
   Evidence: PMID 14770309, 14770310
   MetaNetX MNXR105923

783. HMR_5848
   arginine [cytosol] + methionine [extracellular] + Na+ [extracellular] -> arginine [extracellular] + methionine [cytosol] + Na+ [cytosol]
   Genes: SLC7A6
   Evidence: PMID 14770309, 14770310
   MetaNetX MNXR105844

784. HMR_5928
   arginine [extracellular] + tryptophan [cytosol] -> arginine [cytosol] + tryptophan [extracellular]
   Genes: SLC7A9 and SLC7A6 and SLC3A1
   Evidence: PMID 14770309, 14770310
   MetaNetX MNXR105924

785. HMR_5853
   arginine [cytosol] + Na+ [extracellular] + tryptophan [extracellular] -> arginine [extracellular] + Na+ [cytosol] + tryptophan [cytosol]
   Genes: SLC7A6
   Evidence: PMID 14770309, 14770310
   MetaNetX MNXR105849

786. HMR_5929
   arginine [extracellular] + phenylalanine [cytosol] -> arginine [cytosol] + phenylalanine [extracellular]
   Genes: SLC7A9 and SLC7A6 and SLC3A1
   Evidence: PMID 14770309, 14770310
   MetaNetX MNXR105925

787. HMR_5858
   arginine [cytosol] + Na+ [extracellular] + phenylalanine [extracellular] -> arginine [extracellular] + Na+ [cytosol] + phenylalanine [cytosol]
   Genes: SLC7A6
   Evidence: PMID 14770309, 14770310
   MetaNetX MNXR105854

788. HMR_5930
   arginine [extracellular] + tyrosine [cytosol] -> arginine [cytosol] + tyrosine [extracellular]
   Genes: SLC7A9 and SLC7A6 and SLC3A1
   Evidence: PMID 14770309, 14770310
   MetaNetX MNXR105926

789. HMR_5863
   arginine [cytosol] + Na+ [extracellular] + tyrosine [extracellular] -> arginine [extracellular] + Na+ [cytosol] + tyrosine [cytosol]
   Genes: SLC7A6
   Evidence: PMID 14770309, 14770310
   MetaNetX MNXR105859

790. HMR_5931
   arginine [extracellular] + cysteine [cytosol] -> arginine [cytosol] + cysteine [extracellular]
   Genes: SLC7A9 and SLC7A6 and SLC3A1
   Evidence: PMID 14770309, 14770310
   MetaNetX MNXR105927

791. HMR_5868
   arginine [cytosol] + cysteine [extracellular] + Na+ [extracellular] -> arginine [extracellular] + cysteine [cytosol] + Na+ [cytosol]
   Genes: SLC7A6
   Evidence: PMID 14770309, 14770310
   MetaNetX MNXR105864

792. HMR_5932
   arginine [extracellular] + leucine [cytosol] -> arginine [cytosol] + leucine [extracellular]
   Genes: SLC7A9 and SLC7A6 and SLC3A1
   Evidence: PMID 14770309, 14770310
   MetaNetX MNXR105928

793. HMR_5873
   arginine [cytosol] + leucine [extracellular] + Na+ [extracellular] -> arginine [extracellular] + leucine [cytosol] + Na+ [cytosol]
   Genes: SLC7A6 or SLC7A7 or SLC3A2
   Evidence: PMID 14770309, 14770310
   MetaNetX MNXR105869

794. HMR_5933
   arginine [extracellular] + proline [cytosol] -> arginine [cytosol] + proline [extracellular]
   Genes: SLC7A9 and SLC7A6 and SLC3A1
   Evidence: PMID 14770309, 14770310
   MetaNetX MNXR105929

795. HMR_5878
   arginine [cytosol] + Na+ [extracellular] + proline [extracellular] -> arginine [extracellular] + Na+ [cytosol] + proline [cytosol]
   Genes: SLC7A6
   Evidence: PMID 14770309, 14770310
   MetaNetX MNXR105874

796. HMR_5934
   arginine [extracellular] + asparagine [cytosol] -> arginine [cytosol] + asparagine [extracellular]
   Genes: SLC7A9 and SLC7A6 and SLC3A1
   Evidence: PMID 14770309, 14770310
   MetaNetX MNXR105930

797. HMR_5883
   arginine [cytosol] + asparagine [extracellular] + Na+ [extracellular] -> arginine [extracellular] + asparagine [cytosol] + Na+ [cytosol]
   Genes: SLC7A6
   Evidence: PMID 14770309, 14770310
   MetaNetX MNXR105879

798. HMR_5935
   arginine [extracellular] + valine [cytosol] -> arginine [cytosol] + valine [extracellular]
   Genes: SLC7A9 and SLC7A6 and SLC3A1
   Evidence: PMID 14770309, 14770310
   MetaNetX MNXR105931

799. HMR_5888
   arginine [cytosol] + Na+ [extracellular] + valine [extracellular] -> arginine [extracellular] + Na+ [cytosol] + valine [cytosol]
   Genes: SLC7A6
   Evidence: PMID 14770309, 14770310
   MetaNetX MNXR105884

800. HMR_5936
   arginine [extracellular] + threonine [cytosol] -> arginine [cytosol] + threonine [extracellular]
   Genes: SLC7A9 and SLC7A6 and SLC3A1
   Evidence: PMID 14770309, 14770310
   MetaNetX MNXR105932

801. HMR_5893
   arginine [cytosol] + Na+ [extracellular] + threonine [extracellular] -> arginine [extracellular] + Na+ [cytosol] + threonine [cytosol]
   Genes: SLC7A6
   Evidence: PMID 14770309, 14770310
   MetaNetX MNXR105889

802. HMR_5937
   arginine [extracellular] + homoserine [cytosol] -> arginine [cytosol] + homoserine [extracellular]
   Genes: SLC7A9 and SLC7A6 and SLC3A1
   Evidence: PMID 14770309, 14770310
   MetaNetX MNXR105933

803. HMR_5898
   arginine [cytosol] + homoserine [extracellular] + Na+ [extracellular] -> arginine [extracellular] + homoserine [cytosol] + Na+ [cytosol]
   Genes: SLC7A6
   Evidence: PMID 14770309, 14770310
   MetaNetX MNXR105894

804. HMR_5938
   arginine [extracellular] + isoleucine [cytosol] -> arginine [cytosol] + isoleucine [extracellular]
   Genes: SLC7A9 and SLC7A6 and SLC3A1
   Evidence: PMID 14770309, 14770310
   MetaNetX MNXR105934